AGORA2 Enterococcus faecium E1573: Aminosugar metabolism
Organism: Enterococcus faecium E1573
12 reactions and 13 genes.

1. N-Acetylglucosamine Kinase, EC 2.7.1.59
   N-acetyl-D-glucosamine + ATP → N-acetyl-D-glucosamine 6-phosphate(2-) + ADP + H+  (cytosol)

2. N-Acetylglucosamine-6-Phosphate Deacetylase, EC 3.5.1.25
   N-acetyl-D-glucosamine 6-phosphate(2-) + H2O → Acetate + D-Glucosamine 6-phosphate  (cytosol)
   Genes: OI5_RS15190

3. Glucosamine-6-Phosphate Deaminase, EC 3.5.99.6
   D-Glucosamine 6-phosphate + H2O → D-Fructose 6-phosphate + Ammonium  (cytosol)
   Genes: OI5_RS10505

4. Glutamine-Fructose-6-Phosphate Transaminase, EC 2.6.1.16
   D-Fructose 6-phosphate + L-glutamine → D-Glucosamine 6-phosphate + L-glutamate  (cytosol)
   Genes: 1138896.3.288.peg

5. N-acetylmannosamine 6-phosphate epimerase, EC 5.1.3.9
   N-acetyl-D-mannosamine 6-phosphate(2-) ⇌ N-acetyl-D-glucosamine 6-phosphate(2-)  (cytosol)
   Genes: OI5_RS06535 or OI5_RS08250

6. UDP-N-Acetylglucosamine Diphosphorylase, EC 2.7.7.23
   N-Acetyl-D-glucosamine 1-phosphate + H+ + UTP → Diphosphate + UDP-N-acetyl-alpha-D-glucosamine(2-)  (cytosol)
   Genes: 1138896.3.1100_5_4.peg

7. UDP-N-acetylglucosamine 2-epimerase, EC 5.1.3.14
   UDP-N-acetyl-alpha-D-glucosamine(2-) ⇌ UDP-N-acetyl-D-mannosamine  (cytosol)
   Genes: OI5_RS08640

8. beta-1,4-N-acetylmannosaminyltransferase, EC 2.4.1.187
   UDP-N-acetyl-D-mannosamine + Undecaprenyl diphospho N-acetyl-glucosamine ⇌ N-Acetyl-beta-D-mannosaminyl-1,4-N-acetyl-D- glucosaminyldiphosphoundecaprenol + H+ + UDP  (cytosol)

9. UDP-N-acetyl-D-glucosamine 2-epimerase (Hydrolysis), EC 3.2.1.183, 5.1.3.14, 5.1.3.7
   H2O + UDP-N-acetyl-alpha-D-glucosamine(2-) ⇌ N-acetyl-D-mannosamine + H+ + UDP  (cytosol)
   Genes: OI5_RS08640

10. N-Acetyl-D-Mannosamine Kinase, EC 2.7.1.60
   N-acetyl-D-mannosamine + ATP → N-acetyl-D-mannosamine 6-phosphate(2-) + ADP + H+  (cytosol)
   Genes: OI5_RS09025

11. UDP-N-Acetylglucosamine 4-Epimerase, EC 5.1.3.7
   UDP-N-acetyl-alpha-D-glucosamine(2-) ⇌ UDP-N-acetyl-D-galactosamine(2-)  (cytosol)
   Genes: OI5_RS08660 or OI5_RS07885 or OI5_RS17365

12. UDP-N-acetylglucosamine 1-carboxyvinyltransferase (EC 2.5.1.7)
   Phosphoenolpyruvate + UDP-N-acetyl-alpha-D-glucosamine(2-) ⇌ phosphate + UDP-N-acetyl-3-O-(1-carboxyvinyl)-D-glucosamine  (cytosol)
   Genes: OI5_RS16455 or OI5_RS09045